One subsystem of Path2Models BMID000000142130, a genome-scale metabolic model of Chlamydia trachomatis Ia/SotonIa1: 6 reactions and 7 genes.
The model assigns no subsystems; reactions are grouped by the KEGG pathway of their KEGG reaction, so a group may be only a fragment of its pathway. Arrows are two-way because the pipeline did not curate directions.

reaction | equation | compartment | EC | gene rule | PMID
ATP:D-fructose-6-phosphate 1-phosphotransferase | H(+) + D-fructofuranose 1,6-bisphosphate(4-) + ADP ⇌ ATP + beta-D-fructofuranose 6-phosphate(2-) | intracellular | 2.7.1.11 | SOTONIA1_00212 | -
diphosphate:D-fructose-6-phosphate 1-phosphotransferase | H(+) + D-fructofuranose 1,6-bisphosphate(4-) + phosphate ⇌ diphosphate(3-) + beta-D-fructofuranose 6-phosphate(2-) | intracellular | 2.7.1.90 | SOTONIA1_00214 or SOTONIA1_00212 or MetaCyc_GJU4_214_MONOMER or MetaCyc_GJU4_216_MONOMER | -
D-Fructose-1,6-bisphosphate 1-phosphohydrolase | H2O + D-fructofuranose 1,6-bisphosphate(4-) ⇌ beta-D-fructofuranose 6-phosphate(2-) + phosphate | intracellular | 3.1.3.11 | SOTONIA1_00212 | -
D-fructose-1,6-bisphosphate D-glyceraldehyde-3-phosphate-lyase (glycerone-phosphate-forming) | D-fructofuranose 1,6-bisphosphate(4-) ⇌ D-glyceraldehyde 3-phosphate + glycerone phosphate | intracellular | 4.1.2.13 | MetaCyc_GJU4_226_MONOMER | -
D-glyceraldehyde-3-phosphate aldose-ketose-isomerase | glycerone phosphate ⇌ D-glyceraldehyde 3-phosphate | intracellular | 5.3.1.1 | SOTONIA1_00344 or MetaCyc_GJU4_346_MONOMER | -
D-Fructose 1-phosphate D-glyceraldehyde-3-phosphate-lyase | D-glyceraldehyde + glycerone phosphate ⇌ D-fructofuranose 1-phosphate(2-) | intracellular | 4.1.2.13 | MetaCyc_GJU4_226_MONOMER | -

Subsystem: Fructose and mannose metabolism